One subsystem of Lactobacillus brevis strain SF15B (Tjmoutinho/Lactobacillus), a genome-scale metabolic model of Levilactobacillus brevis: 13 reactions and 2 genes.
The model file names no subsystems; reactions are grouped by the subsystem or pathway that their identifiers have in BiGG, VMH, KEGG or MetaCyc, so a group may be only a fragment of its pathway.

1. (S)-3-Hydroxyhexadecanoyl-CoA:NAD+ oxidoreductase, EC 1.1.1.211, 1.1.1.35
   NAD + (S)-3-Hydroxyhexadecanoyl-CoA <-> NADH + H+ + 3-Oxopalmitoyl-CoA  (cytosol)
   Genes: 1580_._168_._peg_._1767 or 1580_._168_._peg_._1767

2. myristoyl-CoA:acetylCoA C-myristoyltransferase, EC 2.3.1.155, 2.3.1.16
   Acetyl-CoA + Myristoyl-CoA <-> CoA + 3-Oxopalmitoyl-CoA  (cytosol)
   Genes: 1580_._168_._peg_._878

3. Hexanoyl-CoA:acetyl-CoA C-acyltransferase, EC 2.3.1.16
   Acetyl-CoA + Hexanoyl-CoA <-> CoA + 3-Oxooctanoyl-CoA  (cytosol)
   Genes: 1580_._168_._peg_._878

4. (S)-Hydroxyoctanoyl-CoA:NAD+ oxidoreductase, EC 1.1.1.211, 1.1.1.35
   NAD + (S)-Hydroxyoctanoyl-CoA <-> NADH + H+ + 3-Oxooctanoyl-CoA  (cytosol)
   Genes: 1580_._168_._peg_._1767 or 1580_._168_._peg_._1767

5. (S)-3-Hydroxytetradecanoyl-CoA:NAD+ oxidoreductase, EC 1.1.1.211, 1.1.1.35
   NAD + (S)-3-Hydroxytetradecanoyl-CoA <-> NADH + H+ + 3-Oxotetradecanoyl-CoA  (cytosol)
   Genes: 1580_._168_._peg_._1767 or 1580_._168_._peg_._1767

6. Lauroyl-CoA:acetyl-CoA C-acyltransferase, EC 2.3.1.16
   Acetyl-CoA + Lauroyl-CoA <-> CoA + 3-Oxotetradecanoyl-CoA  (cytosol)
   Genes: 1580_._168_._peg_._878

7. (S)-Hydroxydecanoyl-CoA:NAD+ oxidoreductase, EC 1.1.1.211, 1.1.1.35
   NAD + (S)-Hydroxydecanoyl-CoA <-> NADH + H+ + 3-Oxodecanoyl-CoA  (cytosol)
   Genes: 1580_._168_._peg_._1767 or 1580_._168_._peg_._1767

8. Octanoyl-CoA:acetyl-CoA C-acyltransferase, EC 2.3.1.16
   Acetyl-CoA + Octanoyl-CoA <-> CoA + 3-Oxodecanoyl-CoA  (cytosol)
   Genes: 1580_._168_._peg_._878

9. Decanoyl-CoA:acetyl-CoA C-acyltransferase, EC 2.3.1.16
   Acetyl-CoA + Decanoyl-CoA <-> CoA + 3-Oxododecanoyl-CoA  (cytosol)
   Genes: 1580_._168_._peg_._878

10. (S)-3-Hydroxydodecanoyl-CoA:NAD+ oxidoreductase, EC 1.1.1.211, 1.1.1.35
   NAD + (S)-3-Hydroxydodecanoyl-CoA <-> NADH + H+ + 3-Oxododecanoyl-CoA  (cytosol)
   Genes: 1580_._168_._peg_._1767 or 1580_._168_._peg_._1767

11. (3S)-3-Hydroxyacyl-CoA:NAD+ oxidoreductase, EC 1.1.1.-, 1.1.1.211, 1.1.1.35
   NAD + (S)-3-Hydroxyacyl-CoA <-> NADH + H+ + 3-Oxoacyl-CoA  (cytosol)
   Genes: 1580_._168_._peg_._1767

12. (S)-Hydroxyhexanoyl-CoA:NAD+ oxidoreductase, EC 1.1.1.211, 1.1.1.35
   NAD + (S)-Hydroxyhexanoyl-CoA <-> NADH + H+ + 3-Oxohexanoyl-CoA  (cytosol)
   Genes: 1580_._168_._peg_._1767 or 1580_._168_._peg_._1767

13. butanoyl-CoA:acetyl-CoA C-butanoyltransferase, EC 2.3.1.16, 2.3.1.9
   Acetyl-CoA + Butyryl-CoA <-> CoA + 3-Oxohexanoyl-CoA  (cytosol)
   Genes: 1580_._168_._peg_._878 or 1580_._168_._peg_._878

Subsystem: Fatty acid elongation